formaldehyde assimilation II (assimilatory RuMP Cycle) in an organism or community that the file does not name
Subsystem of ER (cumbof/muODE), a genome-scale metabolic model of an organism or community that the file does not name. It holds 23 reactions and 5 genes.

1. D-Ribulose-5-phosphate 3-epimerase, EC 5.1.3.1
   D-Ribulose5-phosphate <-> D-Xylulose5-phosphate  (cytosol)
   Genes: CP001107_1_2068

2. ATP:Sedoheptulose 7-phosphate 1-phosphotransferase, EC 2.7.1.11
   ATP + Sedoheptulose7-phosphate -> H+ + ADP + Sedoheptulose 1,7-bisphosphate  (cytosol)
   Genes: CP001107_1_289 or CP001107_1_914

3. Sedoheptulose 1,7-bisphosphate D-glyceraldehyde-3-phosphate-lyase, EC 4.1.2.13
   Sedoheptulose 1,7-bisphosphate <-> Glycerone-phosphate + D-Erythrose4-phosphate  (cytosol)
   Genes: CP001107_1_608

4. D-fructose-1,6-bisphosphate D-glyceraldehyde-3-phosphate-lyase (glycerone-phosphate-forming), EC 4.1.2.13
   D-fructose-1,6-bisphosphate <-> Glycerone-phosphate + Glyceraldehyde3-phosphate  (cytosol)
   Genes: CP001107_1_608

5. D-Fructose 1-phosphate D-glyceraldehyde-3-phosphate-lyase, EC 4.1.2.13
   D-fructose-1-phosphate <-> Glycerone-phosphate + D-Glyceraldehyde  (cytosol)
   Genes: CP001107_1_608

6. beta-D-fructose-1,6-bisphosphate D-glyceraldehyde-3-phosphate-lyase (glycerone-phosphate-forming), EC 4.1.2.13
   1,6-di-O-phosphonato-beta-D-fructofuranose <-> Glycerone-phosphate + Glyceraldehyde3-phosphate  (cytosol)
   Genes: CP001107_1_608

7. sedoheptulose-7-phosphate:D-glyceraldehyde-3-phosphate glyceronetransferase, EC 2.2.1.2
   Glyceraldehyde3-phosphate + Sedoheptulose7-phosphate <-> D-fructose-6-phosphate + D-Erythrose4-phosphate  (cytosol)
   Genes: CP001107_1_2177

8. ATP:D-fructose-6-phosphate 1-phosphotransferase, EC 2.7.1.11
   ATP + D-fructose-6-phosphate -> H+ + ADP + D-fructose-1,6-bisphosphate  (cytosol)
   Genes: CP001107_1_289 or CP001107_1_914

9. CTP:D-fructose-6-phosphate 1-phosphotransferase, EC 2.7.1.11
   CTP + D-fructose-6-phosphate -> H+ + CDP + D-fructose-1,6-bisphosphate  (cytosol)
   Genes: CP001107_1_289 or CP001107_1_914

10. UTP:D-fructose-6-phosphate 1-phosphotransferase, EC 2.7.1.11
   UTP + D-fructose-6-phosphate -> H+ + UDP + D-fructose-1,6-bisphosphate  (cytosol)
   Genes: CP001107_1_289 or CP001107_1_914

11. ITP:D-fructose-6-phosphate 1-phosphotransferase, EC 2.7.1.11
   ITP + D-fructose-6-phosphate -> H+ + IDP + D-fructose-1,6-bisphosphate  (cytosol)
   Genes: CP001107_1_289 or CP001107_1_914

12. CTP:Sedoheptulose 7-phosphate 1-phosphotransferase, EC 2.7.1.11
   CTP + Sedoheptulose7-phosphate -> H+ + CDP + Sedoheptulose 1,7-bisphosphate  (cytosol)
   Genes: CP001107_1_289 or CP001107_1_914

13. UTP:Sedoheptulose 7-phosphate 1-phosphotransferase, EC 2.7.1.11
   UTP + Sedoheptulose7-phosphate -> H+ + UDP + Sedoheptulose 1,7-bisphosphate  (cytosol)
   Genes: CP001107_1_289 or CP001107_1_914

14. ITP:Sedoheptulose 7-phosphate 1-phosphotransferase, EC 2.7.1.11
   ITP + Sedoheptulose7-phosphate -> H+ + IDP + Sedoheptulose 1,7-bisphosphate  (cytosol)
   Genes: CP001107_1_289 or CP001107_1_914

15. ATP:D-tagatose-6-phosphate 1-phosphotransferase, EC 2.7.1.11
   ATP + D-Tagatose 6-phosphate -> H+ + ADP + D-Tagatose 1,6-biphosphate  (cytosol)
   Genes: CP001107_1_289 or CP001107_1_914

16. CTP:D-Tagatose 6-phosphate 1-phosphotransferase, EC 2.7.1.11
   CTP + D-Tagatose 6-phosphate -> H+ + CDP + D-Tagatose 1,6-biphosphate  (cytosol)
   Genes: CP001107_1_289 or CP001107_1_914

17. UTP:D-Tagatose 6-phosphate 1-phosphotransferase, EC 2.7.1.11
   UTP + D-Tagatose 6-phosphate -> H+ + UDP + D-Tagatose 1,6-biphosphate  (cytosol)
   Genes: CP001107_1_289 or CP001107_1_914

18. ITP:D-Tagatose 6-phosphate 1-phosphotransferase, EC 2.7.1.11
   ITP + D-Tagatose 6-phosphate -> H+ + IDP + D-Tagatose 1,6-biphosphate  (cytosol)
   Genes: CP001107_1_289 or CP001107_1_914

19. CTP:D-fructose-6-phosphate 1-phosphotransferase, EC 2.7.1.11
   CTP + 6-O-phosphonato-beta-D-fructofuranose -> H+ + CDP + 1,6-di-O-phosphonato-beta-D-fructofuranose  (cytosol)
   Genes: CP001107_1_289 or CP001107_1_914

20. UTP:D-fructose-6-phosphate 1-phosphotransferase, EC 2.7.1.11
   UTP + 6-O-phosphonato-beta-D-fructofuranose -> H+ + UDP + 1,6-di-O-phosphonato-beta-D-fructofuranose  (cytosol)
   Genes: CP001107_1_289 or CP001107_1_914

21. ITP:D-fructose-6-phosphate 1-phosphotransferase, EC 2.7.1.11
   ITP + 6-O-phosphonato-beta-D-fructofuranose -> H+ + IDP + 1,6-di-O-phosphonato-beta-D-fructofuranose  (cytosol)
   Genes: CP001107_1_289 or CP001107_1_914

22. ATP:D-fructose-6-phosphate 1-phosphotransferase, EC 2.7.1.11
   ATP + 6-O-phosphonato-beta-D-fructofuranose -> H+ + ADP + 1,6-di-O-phosphonato-beta-D-fructofuranose  (cytosol)
   Genes: CP001107_1_289 or CP001107_1_914

23. Ribulose Phosphate 3 Epimerase, EC 5.1.3.1
   L-ribulose-5-phosphate <-> L-Xylulose 5-phosphate  (cytosol)
   Genes: CP001107_1_2068

Genes: CP001107_1_289, CP001107_1_914, CP001107_1_608, CP001107_1_2068, CP001107_1_2177